Gut microbiome atlas model msp_0655: Pentose and glucuronate interconversions
Organism: [Ruminococcus] sp. 2789STDY5608817 / [Eubacterium] sp. 2789STDY5834872 (metagenomic species pangenome msp_0655)
20 reactions.
The model file names no subsystems; reactions are grouped by the subsystem or pathway that their identifiers have in BiGG, VMH, KEGG or MetaCyc, so a group may be only a fragment of its pathway.

- H2O + NADP + 2,5-Dioxopentanoate → NADPH + 2-Oxoglutarate + 2 H+ in the cytosol. 2,5-dioxopentanoate:NADP+ 5-oxidoreductase (EC 1.2.1.26), no gene assigned.
- H2O + 2 NAD + UDP-glucose → 2 NADH + 3 H+ + UDPglucuronate in the cytosol. UDPglucose:NAD+ oxidoreductase (EC 1.1.1.22), no gene assigned.
- UDPglucuronate + ROH ⇌ UDP + Glucuronide in the cytosol. UDPglucuronate beta-D-glucuronosyltransferase (acceptor-unspecific) (EC 2.4.1.17), no gene assigned.
- H2O + Glucuronide → Alcohol + Glucuronate in the cytosol. beta-D-Glucuronoside glucuronosohydrolase (EC 3.2.1.31), no gene assigned.
- Glucuronate ⇌ D-Fructuronate in the cytosol. D-Glucuronate ketol-isomerase (EC 5.3.1.12), no gene assigned.
- NADP + Xylose ⇌ NADPH + H+ + D-Xylonolactone in the cytosol. D-xylose:NADP+ 1-oxidoreductase (EC 1.1.1.179), no gene assigned.
- ATP + D-Ribulose → ADP + D-Ribulose5-phosphate in the cytosol. ATP:D-ribulose 5-phosphotransferase (EC 2.7.1.16, 2.7.1.47), no gene assigned.
- D-Altronate → H2O + 2-keto-3-deoxygluconate in the cytosol. D-Altronate hydro-lyase (EC 4.2.1.7), no gene assigned.
- NADH + H+ + 2,5-Diketo-3-deoxy-D-gluconate → NAD + 2-keto-3-deoxygluconate in the cytosol. 2-Dehydro-3-deoxy-D-gluconate:NAD+ 5-oxidoreductase (EC 1.1.1.125, 1.1.1.127), no gene assigned.
- ATP + D-Lyxulose → ADP + D-Xylulose5-phosphate in the cytosol. ATP:D-xylulose 5-phosphotransferase (EC 2.7.1.17), no gene assigned.
- L-ribulose-5-phosphate ⇌ D-Xylulose5-phosphate in the cytosol. L-ribulose-5-phosphate 4-epimerase (EC 5.1.3.4), no gene assigned.
- ATP + L-Lyxulose → ADP + L-Xylulose 5-phosphate in the cytosol. ATP:L-xylulose 5-phosphotransferase (EC 2.7.1.53), no gene assigned.
- L-ribulose-5-phosphate ⇌ L-Xylulose 5-phosphate in the cytosol. L-ribulose-5-phosphate 3-epimerase (EC 5.1.3.22, 5.-.-.-), no gene assigned.
- D-Galacturonate ⇌ D-Tagaturonate in the cytosol. D-Galacturonate ketol-isomerase (EC 5.3.1.12), no gene assigned.
- NAD + D-Altronate ⇌ NADH + H+ + D-Tagaturonate in the cytosol. D-Altronate:NAD+ 3-oxidoreductase (EC 1.1.1.58), no gene assigned.
- ATP + L-Ribulose → ADP + L-ribulose-5-phosphate in the cytosol. ATP:L-ribulose 5-phosphotransferase (EC 2.7.1.16), no gene assigned.
- NADH + H+ + 2,3-Dioxo-L-gulonate → NAD + 3-Dehydro-L-gulonate in the cytosol. 3-Dehydro-L-gulonate:NAD+ 2-oxidoreductase (EC 1.1.1.130), no gene assigned.
- ATP + 3-Dehydro-L-gulonate → ADP + 3-keto-L-gulonate-6-phosphate in the cytosol. ATP:3-dehydro-L-gulonate 6-phosphotransferase (EC 2.7.1.53), no gene assigned.
- H+ + 3-keto-L-gulonate-6-phosphate → CO2 + L-Xylulose 5-phosphate in the cytosol. 3-dehydro-L-gulonate-6-phosphate carboxy-lyase (EC 4.1.1.85), no gene assigned.
- NADPH + H+ + 2,3-Dioxo-L-gulonate → NADP + 3-Dehydro-L-gulonate in the cytosol. 3-Dehydro-L-gulonate:NADP+ 2-oxidoreductase (EC 1.1.1.130), no gene assigned.